AGORA2 Lactobacillus reuteri ERR2221204: Inositol phosphate metabolism
Organism: Lactobacillus reuteri ERR2221204
3 reactions and 1 gene.
Reactions are grouped by the subsystem they have in other AGORA2 strains.

reaction | equation | compartment | EC | gene rule | PMID
MI1PP: Myo-Inositol 1-Phosphatase | Water + 1D-myo-inositol 1-phosphate(2-) -> myo-inositol + hydrogenphosphate | cytoplasm | 3.1.3.25 | ERR2221204.contigs.RAST.CDS.1593 | -
MI3PP: Myo-Inositol 3-Phosphatase | Water + 1D-myo-inositol 3-phosphate(2-) -> myo-inositol + hydrogenphosphate | cytoplasm | 3.1.3.25 | ERR2221204.contigs.RAST.CDS.1593 | -
MI4PP: Myo-Inositol 4-Phosphatase | Water + 1D-myo-inositol 4-phosphate(2-) -> myo-inositol + hydrogenphosphate | cytoplasm | 3.1.3.25 | ERR2221204.contigs.RAST.CDS.1593 | -